A KEGG organism pathway
Organism: Helicobacter pylori 83 (Prokaryotes > Bacteria > Campylobacterota > Helicobacter)
Genes are placed on KEGG's reference pathway by orthology. The organism may not use every step.

[Reactions]
* L-Methionine => S-Adenosyl-L-methionine. Orthophosphate + Diphosphate + S-Adenosyl-L-methionine <=> ATP + L-Methionine + H2O (R00177, EC 2.5.1.6). Catalysed by S-adenosylmethionine synthetase: metK (HMPREF0462_0250).
* 3-Dehydroshikimate => 3,5-Dehydroshikimate. 3-Dehydroshikimate + NADP+ <=> 3,5-Dehydroshikimate + NADPH + H+ (R12885, EC 1.1.1.25). Catalysed by shikimate dehydrogenase: aroE (HMPREF0462_1265).

The pathway described above: Biosynthesis of various plant secondary metabolites - Helicobacter pylori 83
KEGG pathway hpx00999
Class: Metabolism > Biosynthesis of other secondary metabolites
